Exchange and demand reactions in Clostridium hiranonis DSM 13275
Subsystem of EMBL GEMs Clostridium hiranonis DSM 13275, a genome-scale metabolic model of Clostridium hiranonis DSM 13275. It holds 126 reactions.

Boundary reactions, extracellular space, both ways: H2O; 2',3'-Cyclic AMP; 2',3'-Cyclic CMP; 2',3'-Cyclic GMP; 2',3'-Cyclic UMP; Meso-2,6-Diaminoheptanedioate; H+; 2-Phosphoglycolate; L-Leucine; 3 Hydroxyphenylacetic acid; 4-Aminobenzoate; L-Alanine; Chloride; 5-Methylthio-D-ribose; L-Arabinose; 4-Aminobutanoate; Acetaldehyde; Acetate; Choline; N-Acetylneuraminate; Phosphate; Riboflavin; Adenosine; Ammonium; Adenine; L-Malate; D-Alanyl-D-alanine; L-Cysteine; D-Alanine; Glycine; L-Threonine; L-Arginine; N-Acetyl-D-glucosamine(anhydrous)N-Acetylmuramic acid; D Arabinose; Fe3+; L-Lysine; Ornithine; Potassium; L-Proline; Beta-Alanine; Butyrate (n-C4:0); Calcium; 1,5-Diaminopentane; L-Citrulline; Magnesium; Mn2+; Co2+; Zinc; Succinate; Formate; Oxalate; CO2; Coenzyme A; Carbon monoxide; Cu2+; O2; L-Glutamate; Cytidine; Deoxyadenosine; Deoxycytidine; D-Serine; Deoxyuridine; Ethanol; Fe2+; Enterochelin; Fe-enterobactin; D-Fructose; Fumarate; Galactitol; Reduced glutathione; D-Glucuronate; Glycerol 3-phosphate; Glycine betaine; Glycolate; Oxidized glutathione; Hydrogen peroxide; Guanine; Hydrogen sulfide; L-Histidine; 4-Hydroxyphenylacetate; Hypoxanthine; Indole 3 acetaldehyde; L-Isoleucine; L-alanine-L-glutamate; L-Lactate; D-Mannose 1-phosphate; D-Mannose; Two linked disacharide pentapeptide murein units (uncrosslinked, middle of chain); Two disacharide linked murein units, pentapeptide crosslinked tetrapeptide (A2pm->D-ala) (middle of chain); Two disacharide linked murein units, pentapeptide corsslinked tripeptide (A2pm->A2pm) (middle of chain); Three linked disacharide pentapeptide murein units (uncrosslinked, middle of chain); Three disacharide linked murein units (pentapeptide crosslinked tetrapeptide (A2pm->D-ala) tetrapeptide corsslinked tetrapeptide (A2pm->D-ala)) (middle of chain); Two disacharide linked murein units, tetrapeptide corsslinked tetrapeptide (A2pm->D-ala) (middle of chain); Three disacharide linked murein units (tetrapeptide crosslinked tetrapeptide (A2pm->D-ala) & tetrapeptide corsslinked tetrapeptide (A2pm->D-ala)) (middle of chain); Two linked disacharide pentapeptide and tetrapeptide murein units (uncrosslinked, middle of chain); Two linked disacharide tetrapeptide murein units (uncrosslinked, middle of chain); Two linked disacharide tetrapeptide and tripeptide murein units (uncrosslinked, middle of chain); Two linked disacharide pentapeptide and tripeptide murein units (uncrosslinked, middle of chain); L-Methionine; L Methionine S oxide; Undecaprenyl-diphospho-N-acetylmuramoyl-(N-acetylglucosamine)-L-ala-D-glu-meso-2,6-diaminopimeloyl-D-ala-D-ala; Undecaprenyl diphosphate; Nitrite; Uridine; L Ornithine; Propanal; D-O-Phosphoserine; Sulfate; L-Tryptophan; L-Valine; Raffinose; Spermidine; Salmochelin-S4-Fe-III; Salmochelin-S4; L Sorbose; Sulfur; Sucrose; Thymidine; Thymine; Tetradecenoate (n-C14:1); Undecaprenyl phosphate; D-Xylose.
Boundary reactions, cytosol, leaves the system: 4-Hydroxy-benzyl alcohol; 5'-deoxyribose; 4-hydroxy-5-methyl-3(2H)-furanone; Siroheme.